bin_169 (David-Lee86/min-com-choc): glutathione-peroxide redox reactions
Organism: an organism or community that the file does not name
3 reactions and 5 genes.

reaction | equation | compartment | EC | gene rule | PMID
GLUTATHIONE-REDUCT-NADPH-RXN: glutathione:NADP+ oxidoreductase | glutathione disulfide + NADPH + H+ -> 2 glutathione + NADP+ | cytosol | - | (bin_169_contig48_145143_146339_+) or (bin_169_contig48_144988_145143_+) | -
GLUTATHIONE-PEROXIDASE-RXN: Glutathione:hydrogen-peroxide oxidoreductase | 2 glutathione + hydrogen peroxide -> glutathione disulfide + 2 H2O | cytosol | - | (bin_169_contig73_21535_21810_+) or (bin_169_contig56_16596_17078_-) or (bin_169_contig73_21266_21526_+) | -
1.11.1.12-RXN: PHGPX | 2 glutathione + a hydroperoxy-fatty-acyl-[lipid] -> glutathione disulfide + a hydroxy-fatty-acyl-[lipid] + H2O | cytosol | - | - | -

Genes: bin_169_contig48_145143_146339_+, bin_169_contig48_144988_145143_+, bin_169_contig73_21535_21810_+, bin_169_contig56_16596_17078_-, bin_169_contig73_21266_21526_+